Path2Models BMID000000142301: Fatty acid elongation
Organism: Treponema pallidum subsp. pallidum str. Mexico A
1 reaction and 1 gene.
The model assigns no subsystems; reactions are grouped by the KEGG pathway of their KEGG reaction, so a group may be only a fragment of its pathway. Arrows are two-way because the pipeline did not curate directions.

- H2O + palmitoyl-CoA <-> H(+) + palmitate + CoA in the intracellular. Palmitoyl-CoA hydrolase (EC 3.1.2.2, 3.1.2.22), encoded by TPAMA_0145.